De Novo Triacylglycerol Biosynthesis TG(i-21:0/13:0/i-12:0) (SMP0103992, PW105032)

Organism: Mus musculus
Category: Metabolite Pathway / Metabolic
Propagated by homology from SMP0040784

Summary:
A triglyceride (TG, triacylglycerol, TAG, or triacylglyceride) is an ester derived from glycerol and three fatty acids. Triglycerides are the main constituents of body fat in humans and other animals, as well as vegetable fat. They are also present in the blood to enable the bidirectional transference of adipose fat and blood glucose from the liver, and are a major component of human skin oils (Wikipedia). De novo biosynthesis of triglycerides is also known as the phosphatidic acid pathway, and it is mainly associated with the liver and adipose tissue. All membrane-localized enzymes are coloured dark green in the image. First, dihydroxyacetone phosphate (or glycerone phosphate) from glycolysis is used by the cytosolic enzyme glycerol-3-phosphate dehydrogenase [NAD(+)] to synthesize sn-glycerol 3-phosphate. Second, the mitochondrial outer membrane enzyme glycerol-3-phosphate acyltransferase esterifies an acyl-group to the sn-1 position of sn-glycerol 3-phosphate to form 1-acyl-sn-glycerol 3-phosphate (lysophosphatidic acid or LPA). The next three steps are localized to the endoplasmic reticulum membrane. The enzyme 1-acyl-sn-glycerol-3-phosphate acyltransferase converts LPA into phosphatidic acid (1,2-diacyl-sn-glycerol 3-phosphate) by esterifying an acyl-group to the sn-2 position of the glycerol backbone. Next, magnesium-dependent phosphatidate phosphatase catalyzes the conversion of phosphatidic acid into diacylglycerol. Last, the enzyme diacylglycerol O-acyltransferase synthesizes triacylglycerol from diacylglycerol and a fatty acyl-CoA.

Reactions and transport:
1. NADH + Dihydroxyacetone phosphate + Hydrogen Ion => NAD + Glycerol 3-phosphate; enzyme: Glycerol-3-phosphate dehydrogenase [NAD(+)], cytoplasmic (Gpd1)
2. Isoheneicosanoyl-CoA + Glycerol 3-phosphate => Coenzyme A + LPA(i-21:0/0:0); enzyme: Glycerol-3-phosphate acyltransferase 1, mitochondrial (Gpam)
3. Transport: LPA(i-21:0/0:0) [Mitochondrial Outer Membrane] => LPA(i-21:0/0:0) [Endoplasmic Reticulum Membrane]
4. LPA(i-21:0/0:0) + Tridecanoyl-CoA => Coenzyme A + PA(i-21:0/13:0); enzyme: 1-acyl-sn-glycerol-3-phosphate acyltransferase beta (Agpat2)
5. Water + PA(i-21:0/13:0) => DG(i-21:0/13:0/0:0) + Phosphate; enzyme: Phosphatidate phosphatase LPIN1 (Lpin1)
6. DG(i-21:0/13:0/0:0) + Isododecanoyl-CoA => Coenzyme A + TG(i-21:0/13:0/i-12:0); enzyme: Diacylglycerol O-acyltransferase 1 (Dgat1)

Linked pathways:
Glycolysis via Dihydroxyacetone phosphate

Proteins:
Diacylglycerol O-acyltransferase 1 (Dgat1, Q9Z2A7); Glycerol-3-phosphate acyltransferase 1, mitochondrial (Gpam, Q61586); Phosphatidate phosphatase LPIN1 (Lpin1, Q91ZP3); 1-acyl-sn-glycerol-3-phosphate acyltransferase beta (Agpat2, Q8K3K7); Glycerol-3-phosphate dehydrogenase [NAD(+)], cytoplasmic (Gpd1, P13707)

Metabolites:
Coenzyme A; DG(i-21:0/13:0/0:0); Dihydroxyacetone phosphate; Glycerol 3-phosphate; Hydrogen Ion; Isododecanoyl-CoA; Isoheneicosanoyl-CoA; LPA(i-21:0/0:0); NAD; NADH; PA(i-21:0/13:0); Phosphate; TG(i-21:0/13:0/i-12:0); Tridecanoyl-CoA; Water

References:
PMID 8944226, PMID 3027100, PMID 3755721, PMID 3015943, PMID 11792863, PMID 11138012, PMID 16141072